De Novo Triacylglycerol Biosynthesis TG(24:0/18:2(9Z,12Z)/16:1(9Z)) (SMP0020389, PW021264)

Organism: Homo sapiens
Category: Metabolic

Steps:
1. NADH + Dihydroxyacetone phosphate + Hydrogen Ion => NAD + Glycerol 3-phosphate; catalysed by Glycerol-3-phosphate dehydrogenase [NAD(+)], cytoplasmic (GPD1)
2. Tetracosanoyl-CoA + Glycerol 3-phosphate => Coenzyme A + LPA(24:0/0:0); catalysed by Glycerol-3-phosphate acyltransferase 1, mitochondrial (GPAM)
3. Linoleoyl-CoA + LPA(24:0/0:0) => Coenzyme A + PA(24:0/18:2(9Z,12Z)); catalysed by 1-acyl-sn-glycerol-3-phosphate acyltransferase alpha (AGPAT1)
4. Water + PA(24:0/18:2(9Z,12Z)) => DG(24:0/18:2(9Z,12Z)/0:0) + Phosphate; catalysed by Phosphatidate phosphatase LPIN1 (LPIN1)
5. DG(24:0/18:2(9Z,12Z)/0:0) + Palmitoleyl-CoA => Coenzyme A + TG(24:0/18:2(9Z,12Z)/16:1(9Z)); catalysed by Diacylglycerol O-acyltransferase 1 (DGAT1)

Linked pathways:
Glycolysis via Dihydroxyacetone phosphate

Proteins:
Glycerol-3-phosphate acyltransferase 1, mitochondrial (GPAM, Q9HCL2); Glycerol-3-phosphate dehydrogenase [NAD(+)], cytoplasmic (GPD1, P21695); 1-acyl-sn-glycerol-3-phosphate acyltransferase alpha (AGPAT1, Q99943); Diacylglycerol O-acyltransferase 1 (DGAT1, O75907); Phosphatidate phosphatase LPIN1 (LPIN1, Q14693)

Metabolites:
Coenzyme A; DG(24:0/18:2(9Z,12Z)/0:0); Dihydroxyacetone phosphate; Glycerol 3-phosphate; Hydrogen Ion; LPA(24:0/0:0); Linoleoyl-CoA; NAD; NADH; PA(24:0/18:2(9Z,12Z)); Palmitoleyl-CoA; Phosphate; TG(24:0/18:2(9Z,12Z)/16:1(9Z)); Tetracosanoyl-CoA; Water

Summary:
A triglyceride (TG, triacylglycerol, TAG, or triacylglyceride) is an ester derived from glycerol and three fatty acids. Triglycerides are the main constituents of body fat in humans and other animals, as well as vegetable fat. They are also present in the blood to enable the bidirectional transference of adipose fat and blood glucose from the liver, and are a major component of human skin oils. (Wikipedia) De novo biosynthesis of triglycerides is also known as the phosphatidic acid pathway, and it is mainly associated with the liver and adipose tissue. All membrane-localized enzymes are coloured dark green in the image. First, dihydroxyacetone phosphate (or glycerone phosphate) from glycolysis is used by the cytosolic enzyme glycerol-3-phosphate dehydrogenase [NAD(+)] to synthesize sn-glycerol 3-phosphate. Second, the mitochondrial outer membrane enzyme glycerol-3-phosphate acyltransferase esterifies an acyl-group to the sn-1 position of sn-glycerol 3-phosphate to form 1-acyl-sn-glycerol 3-phosphate (lysophosphatidic acid or LPA). The next three steps are localized to the endoplasmic reticulum membrane. The enzyme 1-acyl-sn-glycerol-3-phosphate acyltransferase converts LPA into phosphatidic acid (1,2-diacyl-sn-glycerol 3-phosphate) by esterifying an acyl-group to the sn-2 position of the glycerol backbone. Next, magnesium-dependent phosphatidate phosphatase catalyzes the conversion of phosphatidic acid into diacylglycerol. Last, the enzyme diacylglycerol O-acyltransferase synthesizes triacylglycerol from diacylglycerol and a fatty acyl-CoA.

References:
PMID 18238778, PMID 21873652, PMID 16214399, PMID 8944226, PMID 24549054, PMID 7772607, PMID 14702039, PMID 17974005